Inositol phosphate metabolism in Capnocytophaga cynodegmi
Subsystem of 28189.7 (emmamglass/Bacterial_Pathogens_GENRE_Database), a genome-scale metabolic model of Capnocytophaga cynodegmi. It holds 4 reactions and 4 genes.
The model file names no subsystems; reactions are grouped by the subsystem or pathway that their identifiers have in BiGG, VMH, KEGG or MetaCyc, so a group may be only a fragment of its pathway.
Gene identifiers with a prefix, such as pet:PEIBARAKI_5941, appear to be sequence matches in KEGG and can belong to other species.

- (+)-chiro-inositol + NAD ⇌ (2R,3R,4S,5S,6R)-2,3,4,5,6-pentahydroxycyclohexanone + NADH + H+ in the cytosol. D-Chiro-Inositol:Nad+ Oxidoreductase (EC 1.1.1.18, 1.1.1.369), encoded by pet:PEIBARAKI_5941 or mas:Mahau_2741.
- scyllo-Inositol + NADP ⇌ NADPH + H+ + 2-Inosose in the cytosol. scyllo-inositol:NADP+ oxidoreductase (EC 1.1.1.-, 1.1.1.371), encoded by fgi:OP10G_4641 or ccyn:CGC48_08340.
- L-Inositol + CDP-diacylglycerol ⇌ 1-Phosphatidyl-myo-inositol + CMP + H+ in the cytosol. CDPdiacylglycerol:myo-inositol 3-phosphatidyltransferase (EC 2.7.8.11), no gene assigned.
- 1-Phosphatidyl-myo-inositol + H2O ⇌ Inositol 1-phosphate + H+ + 1,2-Diacyl-sn-glycerol in the cytosol. 1-Phosphatidyl-D-myo-inositol inositolphosphohydrolase (EC 3.1.4.3, 4.6.1.13), no gene assigned.